One subsystem of SRR9220014.asm1 (Gibbons-Lab/2021_microbiome_course_data), a genome-scale metabolic model of an organism or community that the file does not name: 161 reactions and 29 genes (part 2 of 2).
The model file names no subsystems; reactions are grouped by the subsystem or pathway that their identifiers have in BiGG, VMH, KEGG or MetaCyc, so a group may be only a fragment of its pathway.

82. Lysophospholipase L2 (2-acylglycerophosphoglycerol, n-C14:1)
   2-Acyl-sn-glycero-3-phosphoglycerol (n-C14:1) + H2O => Glycerophosphoglycerol + H+ + Tetradecenoate (n-C14:1)  (cytosol)
   Genes: k141_1756_24
   MetaNetX MNXR101192

83. Lysophospholipase L2 (2-acylglycerophosphoglycerol, n-C16:1)
   2-Acyl-sn-glycero-3-phosphoglycerol (n-C16:1) + H2O => Glycerophosphoglycerol + H+ + Hexadecenoate (n-C16:1)  (cytosol)
   Genes: k141_1756_24
   MetaNetX MNXR101194

84. Phosphatidylglycerol phosphate phosphatase (periplasm, n-C14:0), EC 3.1.3.27
   H2O + Phosphatidylglycerophosphate (didodecanoyl, n-C12:0) => Phosphatidylglycerol (didodecanoyl, n-C12:0) + Phosphate  (periplasm)
   Genes: k141_1574_119 or k141_2357_78
   MetaNetX MNXR102560

85. Cardiolipin synthase (periplasmic, n-C12:0)
   2 Phosphatidylglycerol (didodecanoyl, n-C12:0) <=> Cardiolipin (tetradodecanoyl, n-C12:0) + Glycerol  (periplasm)
   Genes: k141_123_20 or k141_1574_86 or k141_705_98
   MetaNetX MNXR96781

86. Cardiolipin hydrolase (periplasm, n-C12:0)
   Cardiolipin (tetradodecanoyl, n-C12:0) + H2O => H+ + 1,2-didodecanoyl-sn-glycerol 3-phosphate + Phosphatidylglycerol (didodecanoyl, n-C12:0)  (periplasm)
   MetaNetX MNXR96774

87. Phospholipase A1 (phosphatidate, n-C12:0) (periplasm), EC 3.1.1.32
   H2O + 1,2-didodecanoyl-sn-glycerol 3-phosphate => 2-dodecanoyl-sn-glycerol 3-phosphate + Dodecanoate (n-C12:0)  (periplasm)
   Genes: k141_1756_28
   MetaNetX MNXR102967

88. Phospholipase A2 (phosphatidate, n-C12:0) (periplasm), EC 3.1.1.4
   H2O + 1,2-didodecanoyl-sn-glycerol 3-phosphate => 1-dodecanoyl-sn-glycerol 3-phosphate + Dodecanoate (n-C12:0) + H+  (periplasm)
   Genes: k141_1756_28
   MetaNetX MNXR102989

89. Lysophospholipase L1 (2-acylglycerophosphotidate, n-C12:0) (periplasm), EC 3.1.1.5
   1-dodecanoyl-sn-glycerol 3-phosphate + H2O => Dodecanoate (n-C12:0) + Glycerol 3-phosphate + H+  (periplasm)
   Genes: k141_2189_9
   MetaNetX MNXR101141

90. Phospholipase A1 (phosphatidylglycerol, n-C12:0) (periplasm)
   H2O + Phosphatidylglycerol (didodecanoyl, n-C12:0) => 2-Acyl-sn-glycero-3-phosphoglycerol (n-C12:0) + Dodecanoate (n-C12:0) + H+  (periplasm)
   Genes: k141_1756_28
   MetaNetX MNXR102981

91. Phospholipase A2 (phosphatidylglycerol, n-C12:0) (periplasm)
   H2O + Phosphatidylglycerol (didodecanoyl, n-C12:0) => 1-Acyl-sn-glycero-3-phosphoglycerol (n-C12:0) + Dodecanoate (n-C12:0) + H+  (periplasm)
   Genes: k141_1756_28
   MetaNetX MNXR103003

92. Lysophospholipase L1 (2-acylglycerophosphoglycerol, n-C12:0) (periplasm)
   1-Acyl-sn-glycero-3-phosphoglycerol (n-C12:0) + H2O => Dodecanoate (n-C12:0) + Glycerophosphoglycerol + H+  (periplasm)
   Genes: k141_2189_9
   MetaNetX MNXR101155

93. Glycerophosphodiester phosphodiesterase (Glycerophosphoglycerol), EC 3.1.4.46
   Glycerophosphoglycerol + H2O => Glycerol 3-phosphate + Glycerol + H+  (periplasm)
   Genes: k141_1622_10
   MetaNetX MNXR100413

94. Cardiolipin synthase (periplasmic, n-C14:0)
   2 Phosphatidylglycerol (ditetradecanoyl, n-C14:0) <=> Cardiolipin (tetratetradecanoyl, n-C14:0) + Glycerol  (periplasm)
   Genes: k141_123_20 or k141_1574_86 or k141_705_98
   MetaNetX MNXR96782

95. Cardiolipin hydrolase (periplasm, n-C14:0)
   Cardiolipin (tetratetradecanoyl, n-C14:0) + H2O => H+ + 1,2-ditetradecanoyl-sn-glycerol 3-phosphate + Phosphatidylglycerol (ditetradecanoyl, n-C14:0)  (periplasm)
   MetaNetX MNXR96775

96. Phosphatidate phosphatase (periplasmic, n-C14:0)
   H2O + 1,2-ditetradecanoyl-sn-glycerol 3-phosphate => 1,2-Diacyl-sn-glycerol (ditetradecanoyl, n-C14:0) + Phosphate  (periplasm)
   Genes: k141_1574_119
   MetaNetX MNXR102348

97. Phospholipase A1 (phosphatidylglycerol, n-C14:0) (periplasm)
   H2O + Phosphatidylglycerol (ditetradecanoyl, n-C14:0) => 2-Acyl-sn-glycero-3-phosphoglycerol (n-C14:0) + H+ + Tetradecanoate (n-C14:0)  (periplasm)
   Genes: k141_1756_28
   MetaNetX MNXR102982

98. Cardiolipin synthase (periplasmic, n-C14:1)
   2 Phosphatidylglycerol (ditetradec-7-enoyl, n-C14:1) <=> Cardiolipin (tetratetradec-7-enoyl, n-C14:1) + Glycerol  (periplasm)
   Genes: k141_123_20 or k141_1574_86 or k141_705_98
   MetaNetX MNXR96783

99. Cardiolipin hydrolase (periplasm, n-C14:1)
   Cardiolipin (tetratetradec-7-enoyl, n-C14:1) + H2O => H+ + 1,2-ditetradec-7-enoyl-sn-glycerol 3-phosphate + Phosphatidylglycerol (ditetradec-7-enoyl, n-C14:1)  (periplasm)
   MetaNetX MNXR96776

100. Phospholipase A1 (phosphatidate, n-C14:1) (periplasm), EC 3.1.1.32
   H2O + 1,2-ditetradec-7-enoyl-sn-glycerol 3-phosphate => 2-tetradec-7-enoyl-sn-glycerol 3-phosphate + Tetradecenoate (n-C14:1)  (periplasm)
   Genes: k141_1756_28
   MetaNetX MNXR102969

101. Phospholipase A2 (phosphatidate, n-C14:1) (periplasm), EC 3.1.1.4
   H2O + 1,2-ditetradec-7-enoyl-sn-glycerol 3-phosphate => 1-tetradec-7-enoyl-sn-glycerol 3-phosphate + H+ + Tetradecenoate (n-C14:1)  (periplasm)
   Genes: k141_1756_28
   MetaNetX MNXR102991

102. Lysophospholipase L1 (2-acylglycerophosphotidate, n-C14:1) (periplasm), EC 3.1.1.5
   1-tetradec-7-enoyl-sn-glycerol 3-phosphate + H2O => Glycerol 3-phosphate + H+ + Tetradecenoate (n-C14:1)  (periplasm)
   Genes: k141_2189_9
   MetaNetX MNXR101143

103. Phospholipase A1 (phosphatidylglycerol, n-C14:1) (periplasm)
   H2O + Phosphatidylglycerol (ditetradec-7-enoyl, n-C14:1) => 2-Acyl-sn-glycero-3-phosphoglycerol (n-C14:1) + H+ + Tetradecenoate (n-C14:1)  (periplasm)
   Genes: k141_1756_28
   MetaNetX MNXR102983

104. Phospholipase A2 (phosphatidylglycerol, n-C14:1) (periplasm)
   H2O + Phosphatidylglycerol (ditetradec-7-enoyl, n-C14:1) => 1-Acyl-sn-glycero-3-phosphoglycerol (n-C14:1) + H+ + Tetradecenoate (n-C14:1)  (periplasm)
   Genes: k141_1756_28
   MetaNetX MNXR103005

105. Lysophospholipase L1 (2-acylglycerophosphoglycerol, n-C14:1) (periplasm)
   1-Acyl-sn-glycero-3-phosphoglycerol (n-C14:1) + H2O => Glycerophosphoglycerol + H+ + Tetradecenoate (n-C14:1)  (periplasm)
   Genes: k141_2189_9
   MetaNetX MNXR101157

106. Cardiolipin synthase (periplasmic, n-C16:0)
   2 Phosphatidylglycerol (dihexadecanoyl, n-C16:0) <=> Cardiolipin (tetrahexadecanoyl, n-C16:0) + Glycerol  (periplasm)
   Genes: k141_123_20 or k141_1574_86 or k141_705_98
   MetaNetX MNXR96784

107. Cardiolipin hydrolase (periplasm, n-C16:0)
   Cardiolipin (tetrahexadecanoyl, n-C16:0) + H2O => H+ + 1,2-dihexadecanoyl-sn-glycerol 3-phosphate + Phosphatidylglycerol (dihexadecanoyl, n-C16:0)  (periplasm)
   MetaNetX MNXR96777

108. Phosphatidate phosphatase (periplasmic, n-C16:0), EC 3.1.3.4
   H2O + 1,2-dihexadecanoyl-sn-glycerol 3-phosphate => 1,2-Diacyl-sn-glycerol (dihexadecanoyl, n-C16:0) + Phosphate  (periplasm)
   Genes: k141_1574_119
   MetaNetX MNXR102350

109. Phospholipase A1 (phosphatidylglycerol, n-C16:0) (periplasm)
   H2O + Phosphatidylglycerol (dihexadecanoyl, n-C16:0) => 2-Acyl-sn-glycero-3-phosphoglycerol (n-C16:0) + H+ + Hexadecanoate (n-C16:0)  (periplasm)
   Genes: k141_1756_28
   MetaNetX MNXR102984

110. Cardiolipin synthase (periplasmic, n-C16:1)
   2 Phosphatidylglycerol (dihexadec-9-enoyl, n-C16:1) <=> Cardiolipin (tetrahexadec-9-enoyl, n-C16:1) + Glycerol  (periplasm)
   Genes: k141_123_20 or k141_1574_86 or k141_705_98
   MetaNetX MNXR96786

111. Cardiolipin hydrolase (periplasm, n-C16:1)
   Cardiolipin (tetrahexadec-9-enoyl, n-C16:1) + H2O => H+ + 1,2-dihexadec-9-enoyl-sn-glycerol 3-phosphate + Phosphatidylglycerol (dihexadec-9-enoyl, n-C16:1)  (periplasm)
   MetaNetX MNXR96778

112. Phospholipase A1 (phosphatidate, n-C16:1) (periplasm)
   H2O + 1,2-dihexadec-9-enoyl-sn-glycerol 3-phosphate => 2-hexadec-9-enoyl-sn-glycerol 3-phosphate + Hexadecenoate (n-C16:1)  (periplasm)
   Genes: k141_1756_28
   MetaNetX MNXR102971

113. Phospholipase A2 (phosphatidate, n-C16:1) (periplasm)
   H2O + 1,2-dihexadec-9-enoyl-sn-glycerol 3-phosphate => 1-hexadec-9-enoyl-sn-glycerol 3-phosphate + H+ + Hexadecenoate (n-C16:1)  (periplasm)
   Genes: k141_1756_28
   MetaNetX MNXR102993

114. Lysophospholipase L1 (2-acylglycerophosphotidate, n-C16:1) (periplasm)
   1-hexadec-9-enoyl-sn-glycerol 3-phosphate + H2O => Glycerol 3-phosphate + H+ + Hexadecenoate (n-C16:1)  (periplasm)
   Genes: k141_2189_9
   MetaNetX MNXR101145

115. Phospholipase A1 (phosphatidylglycerol, n-C16:1) (periplasm)
   H2O + Phosphatidylglycerol (dihexadec-9-enoyl, n-C16:1) => 2-Acyl-sn-glycero-3-phosphoglycerol (n-C16:1) + H+ + Hexadecenoate (n-C16:1)  (periplasm)
   Genes: k141_1756_28
   MetaNetX MNXR102985

116. Phospholipase A2 (phosphatidylglycerol, n-C16:1) (periplasm)
   H2O + Phosphatidylglycerol (dihexadec-9-enoyl, n-C16:1) => 1-Acyl-sn-glycero-3-phosphoglycerol (n-C16:1) + H+ + Hexadecenoate (n-C16:1)  (periplasm)
   Genes: k141_1756_28
   MetaNetX MNXR103007

117. Lysophospholipase L1 (2-acylglycerophosphoglycerol, n-C16:1) (periplasm)
   1-Acyl-sn-glycero-3-phosphoglycerol (n-C16:1) + H2O => Glycerophosphoglycerol + H+ + Hexadecenoate (n-C16:1)  (periplasm)
   Genes: k141_2189_9
   MetaNetX MNXR101159

118. Cardiolipin synthase (periplasmic, n-C18:0)
   2 Phosphatidylglycerol (dioctadecanoyl, n-C18:0) <=> Cardiolipin (tetraoctadecanoyl, n-C18:0) + Glycerol  (periplasm)
   Genes: k141_123_20 or k141_1574_86 or k141_705_98
   MetaNetX MNXR96787

119. Cardiolipin hydrolase (periplasm, n-C18:0)
   Cardiolipin (tetraoctadecanoyl, n-C18:0) + H2O => H+ + 1,2-dioctadecanoyl-sn-glycerol 3-phosphate + Phosphatidylglycerol (dioctadecanoyl, n-C18:0)  (periplasm)
   MetaNetX MNXR96779

120. Phosphatidate phosphatase (periplasmic, n-C18:0)
   H2O + 1,2-dioctadecanoyl-sn-glycerol 3-phosphate => 1,2-Diacyl-sn-glycerol (dioctadecanoyl, n-C18:0) + Phosphate  (periplasm)
   Genes: k141_1574_119
   MetaNetX MNXR102354

121. Phospholipase A1 (phosphatidylglycerol, n-C18:0) (periplasm)
   H2O + Phosphatidylglycerol (dioctadecanoyl, n-C18:0) => 2-Acyl-sn-glycero-3-phosphoglycerol (n-C18:0) + H+ + Octadecanoate (n-C18:0)  (periplasm)
   Genes: k141_1756_28
   MetaNetX MNXR102986

122. Cardiolipin synthase (periplasmic, n-C18:1)
   2 Phosphatidylglycerol (dioctadec-11-enoyl, n-C18:1) <=> Cardiolipin (tetraoctadec-11-enoyl, n-C18:1) + Glycerol  (periplasm)
   Genes: k141_123_20 or k141_1574_86 or k141_705_98
   MetaNetX MNXR96788

123. Cardiolipin hydrolase (periplasm, n-C18:1)
   Cardiolipin (tetraoctadec-11-enoyl, n-C18:1) + H2O => H+ + 1,2-dioctadec-11-enoyl-sn-glycerol 3-phosphate + Phosphatidylglycerol (dioctadec-11-enoyl, n-C18:1)  (periplasm)
   MetaNetX MNXR96780

124. Phosphatidate phosphatase (periplasmic, n-C18:1)
   H2O + 1,2-dioctadec-11-enoyl-sn-glycerol 3-phosphate => 1,2-Diacyl-sn-glycerol (dioctadec-11-enoyl, n-C18:1) + Phosphate  (periplasm)
   Genes: k141_1574_119
   MetaNetX MNXR102356

125. Phospholipase A1 (phosphatidylglycerol, n-C18:1) (periplasm)
   H2O + Phosphatidylglycerol (dioctadec-11-enoyl, n-C18:1) => 2-Acyl-sn-glycero-3-phosphoglycerol (n-C18:1) + H+ + Octadecenoate (n-C18:1)  (periplasm)
   Genes: k141_1756_28
   MetaNetX MNXR102987

126. Phosphatidylglycerol phosphate phosphatase (periplasm, n-C14:0)
   H2O + Phosphatidylglycerophosphate (ditetradecanoyl, n-C14:0) => Phosphatidylglycerol (ditetradecanoyl, n-C14:0) + Phosphate  (periplasm)
   Genes: k141_1574_119 or k141_2357_78
   MetaNetX MNXR102561

127. Phosphatidylglycerol phosphate phosphatase (periplasm, n-C14:1)
   H2O + Phosphatidylglycerophosphate (ditetradec-7-enoyl, n-C14:1) => Phosphatidylglycerol (ditetradec-7-enoyl, n-C14:1) + Phosphate  (periplasm)
   Genes: k141_1574_119 or k141_2357_78
   MetaNetX MNXR102562

128. Phosphatidylglycerol phosphate phosphatase (periplasm, n-C16:0), EC 3.1.3.27
   H2O + Phosphatidylglycerophosphate (dihexadecanoyl, n-C16:0) => Phosphatidylglycerol (dihexadecanoyl, n-C16:0) + Phosphate  (periplasm)
   Genes: k141_1574_119 or k141_2357_78
   MetaNetX MNXR102563

129. Phosphatidylglycerol phosphate phosphatase (periplasm, n-C16:1), EC 3.1.3.27
   H2O + Phosphatidylglycerophosphate (dihexadec-9-enoyl, n-C16:1) => Phosphatidylglycerol (dihexadec-9-enoyl, n-C16:1) + Phosphate  (periplasm)
   Genes: k141_1574_119 or k141_2357_78
   MetaNetX MNXR102565

130. Phosphatidylglycerol phosphate phosphatase (periplasm, n-C18:0), EC 3.1.3.27
   H2O + Phosphatidylglycerophosphate (dioctadecanoyl, n-C18:0) => Phosphatidylglycerol (dioctadecanoyl, n-C18:0) + Phosphate  (periplasm)
   Genes: k141_1574_119 or k141_2357_78
   MetaNetX MNXR102566

131. Phosphatidylglycerol phosphate phosphatase (periplasm, n-C18:1), EC 3.1.3.27
   H2O + Phosphatidylglycerophosphate (dioctadec-11-enoyl, n-C18:1) => Phosphatidylglycerol (dioctadec-11-enoyl, n-C18:1) + Phosphate  (periplasm)
   Genes: k141_1574_119 or k141_2357_78
   MetaNetX MNXR102567

132. Phospholipase A1 (phosphatidylethanolamine, n-C12:0) (periplasm)
   H2O + Phosphatidylethanolamine (didodecanoyl, n-C12:0) => 2-Acyl-sn-glycero-3-phosphoethanolamine (n-C12:0) + Dodecanoate (n-C12:0) + H+  (periplasm)
   Genes: k141_1756_28
   MetaNetX MNXR102974

133. Phospholipase A1 (phosphatidylethanolamine, n-C14:0) (periplasm)
   H2O + Phosphatidylethanolamine (ditetradecanoyl, n-C14:0) => 2-Acyl-sn-glycero-3-phosphoethanolamine (n-C14:0) + H+ + Tetradecanoate (n-C14:0)  (periplasm)
   Genes: k141_1756_28
   MetaNetX MNXR102975

134. Phospholipase A1 (phosphatidylethanolamine, n-C14:1) (periplasm)
   H2O + Phosphatidylethanolamine (ditetradec-7-enoyl, n-C14:1) => 2-Acyl-sn-glycero-3-phosphoethanolamine (n-C14:1) + H+ + Tetradecenoate (n-C14:1)  (periplasm)
   Genes: k141_1756_28
   MetaNetX MNXR102976

135. Phospholipase A1 (phosphatidylethanolamine, n-C16:0) (periplasm), EC 3.1.1.32
   H2O + Phosphatidylethanolamine (dihexadecanoyl, n-C16:0) => 2-Acyl-sn-glycero-3-phosphoethanolamine (n-C16:0) + H+ + Hexadecanoate (n-C16:0)  (periplasm)
   Genes: k141_1756_28
   MetaNetX MNXR102977

136. Phospholipase A1 (phosphatidylethanolamine, n-C16:1) (periplasm)
   H2O + Phosphatidylethanolamine (dihexadec-9enoyl, n-C16:1) => 2-Acyl-sn-glycero-3-phosphoethanolamine (n-C16:1) + H+ + Hexadecenoate (n-C16:1)  (periplasm)
   Genes: k141_1756_28
   MetaNetX MNXR102978

137. Phospholipase A1 (phosphatidylethanolamine, n-C18:0) (periplasm), EC 3.1.1.32
   H2O + Phosphatidylethanolamine (dioctadecanoyl, n-C18:0) => 2-Acyl-sn-glycero-3-phosphoethanolamine (n-C18:0) + H+ + Octadecanoate (n-C18:0)  (periplasm)
   Genes: k141_1756_28
   MetaNetX MNXR102979

138. Phospholipase A1 (phosphatidylethanolamine, n-C18:1) (periplasm)
   H2O + Phosphatidylethanolamine (dioctadec-11-enoyl, n-C18:1) => 2-Acyl-sn-glycero-3-phosphoethanolamine (n-C18:1) + H+ + Octadecenoate (n-C18:1)  (periplasm)
   Genes: k141_1756_28
   MetaNetX MNXR102980

139. Phospholipase A2 (phosphatidylethanolamine, n-C12:0) (periplasm)
   H2O + Phosphatidylethanolamine (didodecanoyl, n-C12:0) => 1-Acyl-sn-glycero-3-phosphoethanolamine (n-C12:0) + Dodecanoate (n-C12:0) + H+  (periplasm)
   Genes: k141_1756_28
   MetaNetX MNXR102996

140. Lysophospholipase L1 (2-acylglycerophosphoethanolamine, n-C12:0) (periplasm)
   1-Acyl-sn-glycero-3-phosphoethanolamine (n-C12:0) + H2O => Dodecanoate (n-C12:0) + Sn-Glycero-3-phosphoethanolamine + H+  (periplasm)
   Genes: k141_2189_9
   MetaNetX MNXR101148

141. Glycerophosphodiester phosphodiesterase (Glycerophosphoethanolamine), EC 3.1.4.2, 3.1.4.46
   Sn-Glycero-3-phosphoethanolamine + H2O => Ethanolamine + Glycerol 3-phosphate + H+  (periplasm)
   Genes: k141_1622_10
   Rhea 29319, 29320; KEGG R01470; MetaNetX MNXR100411

142. Phospholipase A2 (phosphatidylethanolamine, n-C14:1) (periplasm)
   H2O + Phosphatidylethanolamine (ditetradec-7-enoyl, n-C14:1) => 1-Acyl-sn-glycero-3-phosphoethanolamine (n-C14:1) + H+ + Tetradecenoate (n-C14:1)  (periplasm)
   Genes: k141_1756_28
   MetaNetX MNXR102998

143. Lysophospholipase L1 (2-acylglycerophosphoethanolamine, n-C14:1) (periplasm)
   1-Acyl-sn-glycero-3-phosphoethanolamine (n-C14:1) + H2O => Sn-Glycero-3-phosphoethanolamine + H+ + Tetradecenoate (n-C14:1)  (periplasm)
   Genes: k141_2189_9
   MetaNetX MNXR101150

144. Phospholipase A2 (phosphatidylethanolamine, n-C16:1) (periplasm)
   H2O + Phosphatidylethanolamine (dihexadec-9enoyl, n-C16:1) => 1-Acyl-sn-glycero-3-phosphoethanolamine (n-C16:1) + H+ + Hexadecenoate (n-C16:1)  (periplasm)
   Genes: k141_1756_28
   MetaNetX MNXR103000

145. Lysophospholipase L1 (2-acylglycerophosphoethanolamine, n-C16:1) (periplasm)
   1-Acyl-sn-glycero-3-phosphoethanolamine (n-C16:1) + H2O => Sn-Glycero-3-phosphoethanolamine + H+ + Hexadecenoate (n-C16:1)  (periplasm)
   Genes: k141_2189_9
   MetaNetX MNXR101152

146. CDP-Diacylglycerol pyrophostatase (n-C14:0), EC 3.6.1.26
   CDP-1,2-ditetradecanoylglycerol + H2O => CMP + 2 H+ + 1,2-ditetradecanoyl-sn-glycerol 3-phosphate  (cytosol)
   Genes: k141_811_49
   MetaNetX MNXR96501

147. CDP-diacylglycerol synthetase (n-C14:0), EC 2.7.7.41
   CTP + H+ + 1,2-ditetradecanoyl-sn-glycerol 3-phosphate => CDP-1,2-ditetradecanoylglycerol + Diphosphate  (cytosol)
   Genes: k141_1974_57 or k141_2383_346
   MetaNetX MNXR97155

148. Phosphatidate phosphatase (n-C14:0)
   H2O + 1,2-ditetradecanoyl-sn-glycerol 3-phosphate => 1,2-Diacyl-sn-glycerol (ditetradecanoyl, n-C14:0) + Phosphate  (cytosol)
   Genes: k141_1574_119
   MetaNetX MNXR102348

149. Diacylglycerol kinase (n-C14:0)
   1,2-Diacyl-sn-glycerol (ditetradecanoyl, n-C14:0) + ATP => ADP + H+ + 1,2-ditetradecanoyl-sn-glycerol 3-phosphate  (cytosol)
   Genes: k141_850_37
   MetaNetX MNXR97092

150. CDP-Diacylglycerol pyrophostatase (n-C16:0), EC 3.6.1.26
   CDP-1,2-dihexadecanoylglycerol + H2O => CMP + 2 H+ + 1,2-dihexadecanoyl-sn-glycerol 3-phosphate  (cytosol)
   Genes: k141_811_49
   MetaNetX MNXR96503

151. CDP-diacylglycerol synthetase (n-C16:0), EC 2.7.7.41
   CTP + H+ + 1,2-dihexadecanoyl-sn-glycerol 3-phosphate => CDP-1,2-dihexadecanoylglycerol + Diphosphate  (cytosol)
   Genes: k141_1974_57 or k141_2383_346
   MetaNetX MNXR97157

152. Phosphatidate phosphatase (n-C16:0), EC 3.1.3.4
   H2O + 1,2-dihexadecanoyl-sn-glycerol 3-phosphate => 1,2-Diacyl-sn-glycerol (dihexadecanoyl, n-C16:0) + Phosphate  (cytosol)
   Genes: k141_1574_119
   MetaNetX MNXR102350

153. Diacylglycerol kinase (n-C16:0), EC 2.7.1.107
   1,2-Diacyl-sn-glycerol (dihexadecanoyl, n-C16:0) + ATP => ADP + H+ + 1,2-dihexadecanoyl-sn-glycerol 3-phosphate  (cytosol)
   Genes: k141_1622_164 or k141_850_37
   MetaNetX MNXR97094

154. CDP-Diacylglycerol pyrophostatase (n-C18:0), EC 3.6.1.26
   CDP-1,2-dioctadecanoylglycerol + H2O => CMP + 2 H+ + 1,2-dioctadecanoyl-sn-glycerol 3-phosphate  (cytosol)
   Genes: k141_811_49
   MetaNetX MNXR96506

155. CDP-diacylglycerol synthetase (n-C18:0), EC 2.7.7.41
   CTP + H+ + 1,2-dioctadecanoyl-sn-glycerol 3-phosphate => CDP-1,2-dioctadecanoylglycerol + Diphosphate  (cytosol)
   Genes: k141_1974_57 or k141_2383_346
   MetaNetX MNXR97160

156. Phosphatidate phosphatase (n-C18:0)
   H2O + 1,2-dioctadecanoyl-sn-glycerol 3-phosphate => 1,2-Diacyl-sn-glycerol (dioctadecanoyl, n-C18:0) + Phosphate  (cytosol)
   Genes: k141_1574_119
   MetaNetX MNXR102354

157. Diacylglycerol kinase (n-C18:0)
   1,2-Diacyl-sn-glycerol (dioctadecanoyl, n-C18:0) + ATP => ADP + H+ + 1,2-dioctadecanoyl-sn-glycerol 3-phosphate  (cytosol)
   Genes: k141_850_37
   MetaNetX MNXR97098

158. CDP-Diacylglycerol pyrophostatase (n-C18:1), EC 3.6.1.26
   CDP-1,2-dioctadec-11-enoylglycerol + H2O => CMP + 2 H+ + 1,2-dioctadec-11-enoyl-sn-glycerol 3-phosphate  (cytosol)
   Genes: k141_811_49
   MetaNetX MNXR96507

159. CDP-diacylglycerol synthetase (n-C18:1), EC 2.7.7.41
   CTP + H+ + 1,2-dioctadec-11-enoyl-sn-glycerol 3-phosphate => CDP-1,2-dioctadec-11-enoylglycerol + Diphosphate  (cytosol)
   Genes: k141_1974_57 or k141_2383_346
   MetaNetX MNXR97161

160. Phosphatidate phosphatase (n-C18:1)
   H2O + 1,2-dioctadec-11-enoyl-sn-glycerol 3-phosphate => 1,2-Diacyl-sn-glycerol (dioctadec-11-enoyl, n-C18:1) + Phosphate  (cytosol)
   Genes: k141_1574_119
   MetaNetX MNXR102356

161. Diacylglycerol kinase (n-C18:1)
   1,2-Diacyl-sn-glycerol (dioctadec-11-enoyl, n-C18:1) + ATP => ADP + H+ + 1,2-dioctadec-11-enoyl-sn-glycerol 3-phosphate  (cytosol)
   Genes: k141_850_37
   MetaNetX MNXR97100

Subsystem: Glycerophospholipid metabolism